Cardiolipin Biosynthesis CL(13:0/i-15:0/25:0/25:0) (SMP0197862)

Organism: Homo sapiens
Category: Metabolic

Summary:
Cardiolipin (CL) is an important component of the inner mitochondrial membrane where it constitutes about 20% of the total lipid composition. It is essential for the optimal function of numerous enzymes that are involved in mitochondrial energy metabolism (Wikipedia). Cardiolipin biosynthesis occurs mainly in the mitochondria, but there also exists an alternative synthesis route for CDP-diacylglycerol that takes place in the endoplasmic reticulum. This second route may supplement this pathway. All membrane-localized enzymes are coloured dark green in the image. First, dihydroxyacetone phosphate (or glycerone phosphate) from glycolysis is used by the cytosolic enzyme glycerol-3-phosphate dehydrogenase [NAD(+)] to synthesize sn-glycerol 3-phosphate. Second, the mitochondrial outer membrane enzyme glycerol-3-phosphate acyltransferase esterifies an acyl-group to the sn-1 position of sn-glycerol 3-phosphate to form 1-acyl-sn-glycerol 3-phosphate (lysophosphatidic acid or LPA). Third, the enzyme 1-acyl-sn-glycerol-3-phosphate acyltransferase converts LPA into phosphatidic acid (PA or 1,2-diacyl-sn-glycerol 3-phosphate) by esterifying an acyl-group to the sn-2 position of the glycerol backbone. PA is then transferred to the inner mitochondrial membrane to continue cardiolipin synthesis. Fourth, magnesium-dependent phosphatidate cytidylyltransferase catalyzes the conversion of PA into CDP-diacylglycerol. Fifth, CDP-diacylglycerol--glycerol-3-phosphate 3-phosphatidyltransferase synthesizes phosphatidylglycerophosphate (PGP). Sixth, phosphatidylglycerophosphatase and protein-tyrosine phosphatase dephosphorylates PGP to form phosphatidylglycerol (PG). Last, cardiolipin synthase catalyzes the synthesis of cardiolipin by transferring a phosphatidyl group from a second CDP-diacylglycerol to PG. It requires a divalent metal cation cofactor.

Reactions among these elements:
1. Dihydroxyacetone phosphate + NADH => Glycerol 3-phosphate + NAD; enzyme: Glycerol-3-phosphate dehydrogenase [NAD(+)], cytoplasmic (GPD1)

Proteins:
Glycerol-3-phosphate dehydrogenase [NAD(+)], cytoplasmic (GPD1, P21695); 1-Acyl-sn-glycerol-3-phosphate acyltransferase epsilon (AGPAT5, Q9NUQ2); Phosphatidate cytidylyltransferase 2 (CDS2, O95674); CDP-diacylglycerol--glycerol-3-phosphate 3-phosphatidyltransferase, mitochondrial (PGS1, Q32NB8); Phosphatidylglycerophosphatase and protein-tyrosine phosphatase 1 (PTPMT1, Q8WUK0); Cardiolipin synthase (CRLS1, Q9UJA2); Glycerol-3-phosphate acyltransferase

Genes in the diagram:
GPAM

Metabolites:
CDP-DG(25:0/25:0); Coenzyme A; Cytidine monophosphate; Cytidine triphosphate; Dihydroxyacetone phosphate; Glycerol 3-phosphate; Hydrogen Ion; Isopentadecanoyl-CoA; NAD; NADH; PG(16:0/16:0); Phosphate; Pyrophosphate; Tridecanoyl-CoA; Water

References:
PMID 16678169, PMID 21173190, PMID 22409430, PMID 16460752, PMID 24549054, PMID 7772607, PMID 14702039, PMID 17974005